AGORA2 Staphylococcus aureus M0547: Glyoxylate and dicarboxylate metabolism
Organism: Staphylococcus aureus M0547
7 reactions and 9 genes.

1. Formate Dehydrogenase, EC 1.2.1.2
   Formate + NAD+ => CO2 + NADH  (cytosol)
   Genes: U1U_RS05950 or U1U_RS08765 or U1U_RS05810

2. Glycoaldehyde:CO2 ligase, EC 4.1.1.40
   CO2 + glycolaldehyde => H+ + 3-hydroxypyruvate  (cytosol)

3. glu-L[c]:ferredoxin oxidoreductase (transaminating), EC 1.4.7.1
   Oxidized ferredoxin + 2 L-glutamate <=> 2-Oxoglutarate + Reduced ferredoxin + L-glutamine  (cytosol)
   Genes: U1U_RS06690

4. Glyoxylate Oxidase
   glyoxylate + H2O + NAD+ => 2 H+ + NADH + oxalate(2-)  (cytosol)
   Genes: U1U_RS04155 or U1U_RS05040

5. Glycolate dehydrogenase (NAD), EC 1.1.1.26
   glyoxylate + H+ + NADH => glycolate + NAD+  (cytosol)
   Genes: (U1U_RS12355 or U1U_RS05925) and (U1U_RS05925 or U1U_RS12355)

6. Glycolate Dehydrogenase (NADP), EC 1.1.1.79
   glyoxylate + H+ + NADPH => glycolate + NADP+  (cytosol)
   Genes: (U1U_RS12355 or U1U_RS05925) and (U1U_RS05925 or U1U_RS12355)

7. Phosphoglycolate Phosphatase, EC 3.1.3.18
   2-phosphonatoglycolate(3-) + H2O => glycolate + phosphate  (cytosol)
   Genes: U1U_RS06005

Genes: U1U_RS05950, U1U_RS08765, U1U_RS05810, U1U_RS06690, U1U_RS04155, U1U_RS05040, U1U_RS12355, U1U_RS05925, U1U_RS06005